C_beijerinckii_13821 (DriesClose/Validation-PaRMMoSaHN): sulfolactate degradation III
Organism: an organism or community that the file does not name
7 reactions and 4 genes.

- 2-Oxoglutarate + L-Aspartate <=> L-Glutamate + Oxaloacetate in the cytosol. L-Aspartate:2-oxoglutarate aminotransferase (EC 2.6.1.1), encoded by EGBHEG_00200 or EGBHEG_09735 or EGBHEG_10665.
- 2-Oxoglutarate + L-Phenylalanine <=> L-Glutamate + Phenylpyruvate in the cytosol. L-Phenylalanine:2-oxoglutarate aminotransferase (EC 2.6.1.1, 2.6.1.57, 2.6.1.27), encoded by EGBHEG_00200 or EGBHEG_09735 or EGBHEG_10665.
- 2-Oxoglutarate + L-Tyrosine <=> L-Glutamate + p-hydroxyphenylpyruvate in the cytosol. L-Tyrosine:2-oxoglutarate aminotransferase (EC 2.6.1.1), encoded by EGBHEG_00200 or EGBHEG_09735 or EGBHEG_10665.
- 2-Oxoglutarate + L-Cysteine <=> L-Glutamate + Mercaptopyruvate in the cytosol. L-Cysteine:2-oxoglutarate aminotransferase (EC 2.6.1.1), encoded by EGBHEG_00200 or EGBHEG_09735 or EGBHEG_10665 or EGBHEG_26590.
- 2-Oxoglutarate + L-Cysteate <=> L-Glutamate + 3-Sulfopyruvate in the cytosol. L-Cysteate:2-oxoglutarate aminotransferase (EC 2.6.1.1), encoded by EGBHEG_00200 or EGBHEG_09735 or EGBHEG_10665.
- 2-Oxoglutarate + 3-Sulfinoalanine <=> L-Glutamate + 3-Sulfinopyruvate in the cytosol. 3-Sulfino-L-alanine:2-oxoglutarate aminotransferase (EC 2.6.1.1), encoded by EGBHEG_00200 or EGBHEG_09735 or EGBHEG_10665.
- 2-Oxoglutarate + (2S,4R)-2-amino-4-hydroxypentanedioate <=> L-Glutamate + (2R)-2-hydroxy-4-oxopentanedioate in the cytosol. L-erythro-4-Hydroxyglutamate:2-oxoglutarate aminotransferase (EC 2.6.1.1), encoded by EGBHEG_00200 or EGBHEG_09735 or EGBHEG_10665.

Genes: EGBHEG_00200, EGBHEG_09735, EGBHEG_10665, EGBHEG_26590